Arginine and proline metabolism in Nitrobacter winogradskyi
Subsystem of Nitrobacter_winogradskyi_Nb-255_SEED_model (chaplenf/microBiome-v3.4), a genome-scale metabolic model of Nitrobacter winogradskyi. It holds 26 reactions and 13 genes.
The model file names no subsystems; reactions are grouped by the subsystem or pathway that their identifiers have in BiGG, VMH, KEGG or MetaCyc, so a group may be only a fragment of its pathway.

1. L-Arginine amidinohydrolase, EC 3.5.3.1
   H2O + L-Arginine => Ornithine + Urea  (cytosol)

2. L-Arginine:glycine amidinotransferase, EC 2.1.4.1
   L-Arginine + GABA <=> Ornithine + 4-Guanidinobutanoate  (cytosol)

3. N2-Acetyl-L-ornithine:L-glutamate N-acetyltransferase, EC 2.3.1.35
   L-Glutamate + N-Acetylornithine <=> Ornithine + N-Acetyl-L-glutamate  (cytosol)
   Genes: peg.559

4. Carbamoyl-phosphate:L-ornithine carbamoyltransferase, EC 2.1.3.3
   Ornithine + Carbamoylphosphate => Phosphate + 2 H+ + Citrulline  (cytosol)
   Genes: peg.205

5. L-Ornithine:2-oxo-acid aminotransferase, EC 2.6.1.13
   2-Oxoglutarate + Ornithine <=> L-Glutamate + L-Glutamate5-semialdehyde  (cytosol)
   Genes: (peg.2416) or (peg.2437)

6. Acetyl-CoA:L-glutamate N-acetyltransferase, EC 2.3.1.1
   Acetyl-CoA + L-Glutamate => CoA + H+ + N-Acetyl-L-glutamate  (cytosol)
   Genes: peg.559

7. ATP:N-acetyl-L-glutamate 5-phosphotransferase, EC 2.7.2.8
   ATP + H+ + N-Acetyl-L-glutamate <=> ADP + n-acetylglutamyl-phosphate  (cytosol)
   Genes: peg.3078

8. N-Acetyl-L-glutamate-5-semialdehyde:NADP+ 5-oxidoreductase, EC 1.2.1.38
   NADPH + n-acetylglutamyl-phosphate => NADP + Phosphate + 2-Acetamido-5-oxopentanoate  (cytosol)
   Genes: peg.1211

9. N2-Acetyl-L-ornithine:2-oxoglutarate aminotransferase, EC 2.6.1.11
   2-Oxoglutarate + N-Acetylornithine <=> L-Glutamate + 2-Acetamido-5-oxopentanoate  (cytosol)
   Genes: (peg.204) or (peg.2416) or (peg.2437)

10. ATP:L-glutamate 5-phosphotransferase, EC 2.7.2.11
   ATP + L-Glutamate + H+ <=> ADP + L-Glutamyl 5-phosphate  (cytosol)
   Genes: peg.135

11. L-Glutamate-5-semialdehyde:NADP+ 5-oxidoreductase (phosphorylationg), EC 1.2.1.41
   NADPH + L-Glutamyl 5-phosphate => NADP + Phosphate + L-Glutamate5-semialdehyde  (cytosol)
   Genes: peg.136

12. L-glutamate 5-semialdehyde dehydratase (spontaneous)
   L-Glutamate5-semialdehyde => H2O + H+ + 1-Pyrroline-5-carboxylate  (cytosol)
   Genes: none (spontaneous)

13. Proline dehydrogenase, EC 1.5.99.8
   FAD + L-Proline <=> FADH2 + 1-Pyrroline-5-carboxylate  (cytosol)
   Genes: peg.3063

14. L-Glutamate 5-semialdehyde:NAD+ oxidoreductase, EC 1.5.1.12
   H2O + NAD + L-Glutamate5-semialdehyde => NADH + L-Glutamate + 2 H+  (cytosol)
   Genes: peg.3063

15. N2-succinyl-L-ornithine:2-oxoglutarate 5-aminotransferase, EC 2.6.1.81
   2-Oxoglutarate + N2-Succinyl-L-ornithine <=> L-Glutamate + N-Succinyl-L-glutamate 5-semialdehyde  (cytosol)
   Genes: (peg.2416) or (peg.2437)

16. L-Ornithine carboxy-lyase, EC 4.1.1.17
   Ornithine + H+ => CO2 + Putrescine  (cytosol)
   Genes: peg.405

17. Urea:carbon-dioxide ligase (ADP-forming), EC 6.3.4.6
   ATP + Urea + H2CO3 => ADP + Phosphate + H+ + Allophanate  (cytosol)
   Genes: peg.1654

18. Creatinine amidohydrolase, EC 3.5.2.10
   H2O + Creatinine <=> Creatine  (cytosol)

19. 4-Aminobutyraldehyde:NAD+ oxidoreductase, EC 1.2.1.3
   H2O + NADP + 4-Aminobutanal => NADPH + 2 H+ + GABA  (cytosol)

20. 4-aminobutanal:NAD+ 1-oxidoreductase, EC 1.2.1.-, 1.2.1.19, 1.2.1.3
   H2O + NAD + 4-Aminobutanal => NADH + 2 H+ + GABA  (cytosol)

21. L-erythro-4-Hydroxyglutamate:NAD+ oxidoreductase, EC 1.5.1.12, 1.5.99.8
   H2O + NAD + L-4-Hydroxyglutamatesemialdehyde => NADH + 2 H+ + 4-Hydroxy-L-glutamate  (cytosol)

22. L-1-Pyrroline-3-hydroxy-5-carboxylate:NADP+ oxidoreductase, EC 1.5.1.12
   2 H2O + NADP + 3-Hydroxy-L-1-pyrroline-5-carboxylate <=> NADPH + H+ + 4-Hydroxy-L-glutamate  (cytosol)

23. L-Proline:NADP+ 5-oxidoreductase, EC 1.5.1.2
   NADP + L-Proline => NADPH + H+ + 1-Pyrroline-5-carboxylate  (cytosol)
   Genes: peg.2414

24. trans-4-Hydroxy-L-proline:NAD+ oxidoreductase, EC 1.5.1.12
   FAD + trans-4-Hydroxy-L-proline <=> FADH2 + 3-Hydroxy-L-1-pyrroline-5-carboxylate  (cytosol)
   Genes: peg.3063

25. L-Arginine carboxy-lyase, EC 4.1.1.19
   L-Arginine + H+ => CO2 + Agmatine  (cytosol)
   Genes: peg.405

26. L-Proline:NAD+ 5-oxidoreductase, EC 1.5.1.2
   NAD + L-Proline => NADH + H+ + 1-Pyrroline-5-carboxylate  (cytosol)
   Genes: peg.2414

Genes: peg.1211, peg.2414, peg.3063, peg.559, peg.3078, peg.136, peg.205, peg.204, peg.2416, peg.2437, peg.135, peg.405, peg.1654